AGORA2 Escherichia coli 2872800: Arginine and proline metabolism
Organism: Escherichia coli 2872800
44 reactions and 66 genes.

reaction | equation | compartment | EC | gene rule | PMID
1P4H2CBXLAH: 1-Pyrroline-4-hydroxy-2-carboxylate aminohydrolase (decyclizing) | 1-Pyrroline-4-hydroxy-2-carboxylate + H2O + H+ <-> 2,5-Dioxopentanoate + Ammonium | cytosol | 3.5.4.22 | EC2872800_RS20625 | -
5DOAN: 5-deoxyadenosine nuclosidase | 5-Deoxyadenosine + H2O -> 5-deoxyribose + Adenine | cytosol | - | - | -
ACONMT: Trans-aconitate methyltransferase | trans-Aconitate + S-Adenosyl-L-methionine -> E-3-carboxy-2-pentenedioate 6-methyl ester + S-Adenosyl-L-homocysteine | cytosol | 2.1.1.144 | EC2872800_RS15345 or WP_001286566.1 | -
MBPAOMT: S-Adenosyl-L-methionine:[myelin-basic-protein]-arginine N-omega methyltransferase | S-Adenosyl-L-methionine + [Myeline basic protein] L-arginine <-> S-Adenosyl-L-homocysteine + H+ + [Myeline basic protein] N(omega)-methyl-L-arginine | cytosol | - | WP_000096015.1 | -
ACOTA: acetylornithine transaminase | N(2)-acetyl-L-ornithine + 2-Oxoglutarate <-> 2-acetamido-5-oxopentanoate + L-glutamate | cytosol | 2.6.1.11 | 1116034.3.4553_7.peg | -
GLU5K: glutamate 5-kinase | ATP + L-glutamate -> ADP + L-Glutamate 5-phosphate | cytosol | 2.7.2.11 | 1116034.3.435.peg | -
G5SDr: Glutamate-5-semialdehyde dehydrogenase, reversible | L-Glutamate 5-phosphate + H+ + NADPH <-> L-Glutamate 5-semialdehyde + NADP+ + phosphate | cytosol | 1.2.1.41 | 1116034.3.436.peg | -
ORNTAC: ornithine transacetylase | N(2)-acetyl-L-ornithine + L-glutamate <-> N-acetyl-L-glutamate(2-) + Ornithine | cytosol | 2.3.1.35 | 1116034.3.4552_17.peg | -
ACGK: acetylglutamate kinase | N-acetyl-L-glutamate(2-) + ATP -> N-acetyl-L-gamma-glutamyl phosphate(3-) + ADP | cytosol | 2.7.2.8 | (EC2872800_RS02290 or WP_001295507.1) or (EC2872800_RS02290 or WP_001295507.1) | -
ARGAMDTR: L-Arginine:glycine amidinotransferase | 4-Aminobutanoate + L-arginine <-> 4-Guanidinobutanoate + Ornithine | cytosol | - | WP_001389213.1 or EC2872800_RS18240 or EC2872800_RS22525 or EC2872800_RS02350 | -
4GBTAH: 4-Guanidinobutanoate amidinohydrolase | 4-Guanidinobutanoate + H2O <-> 4-Aminobutanoate + Urea | cytosol | - | WP_001299008.1 or EC2872800_RS20995 | -
ADMDC: Adenosylmethionine Decarboxylase | S-Adenosyl-L-methionine + H+ -> S-Adenosylmethioninamine + CO2 | cytosol | 4.1.1.50 | EC2872800_RS22000 | -
ALPHNH: allophanate hydrolase | Allophanate + H2O + 3 H+ -> 2 CO2 + 2 Ammonium | cytosol | 3.5.1.54 | EC2872800_RS18955 and EC2872800_RS18950 | -
AMID: amidase | 4-Guanidinobutanamide + H2O -> 4-Guanidinobutanoate + Ammonium | cytosol | 3.5.1.4 | EC2872800_RS21420 | -
AMID2: amidase | H2O + 2-Phenylacetamide -> Ammonium + phenylacetate | cytosol | 3.5.1.4 | EC2872800_RS21420 | -
AMID4: amidase | Acetamide + H2O -> Acetate + Ammonium | cytosol | 3.5.1.4 | EC2872800_RS21420 | -
AMID5: amidase | Acrylamide + H2O -> acrylate + Ammonium | cytosol | 3.5.1.4 | EC2872800_RS21420 | -
ARGDC: arginine decarboxylase | L-arginine + H+ -> agmatinium(2+) + CO2 | cytosol | 4.1.1.19 | EC2872800_RS01545 or EC2872800_RS07625 or (WP_000978647.1 or WP_001295380.1) | -
AGMT: agmatinase | agmatinium(2+) + H2O -> Putrescine + Urea | cytosol | 3.5.3.11 | WP_000105566.1 or EC2872800_RS07635 | -
PSCNABT: Spermidine:putrescine 4-aminobutyltransferase | Putrescine + Spermidine <-> trimethylenediaminium + Homospermidine | cytosol | - | WP_001356125.1 or EC2872800_RS02390 | -
PTRCABT: Putrescine:putrescine 4-aminobutyltransferase (ammonia-forming) | 2 Putrescine <-> Homospermidine + Ammonium | cytosol | - | WP_001356125.1 or EC2872800_RS02390 | -
PTRCTA: Putrescine Transaminase | 2-Oxoglutarate + Putrescine -> 4-Aminobutanal + L-glutamate | cytosol | 2.6.1.29 | WP_001709298.1 or EC2872800_RS06390 | -
ARGR: Arginine racemase | L-arginine <-> D-arginine | cytosol | - | EC2872800_RS10910 or EC2872800_RS02845 | -
AST: Arginine succinyltransferase | L-arginine + Succinyl-CoA -> CoA + H+ + N2-Succinyl-L-arginine | cytosol | 2.3.1.109 | EC2872800_RS14310 or WP_000989417.1 | -
SADH: Succinylarginine dihydrolase | 2 H2O + 2 H+ + N2-Succinyl-L-arginine -> CO2 + 2 Ammonium + N2-Succinyl-L-ornithine | cytosol | 2.6.1.69 | EC2872800_RS14320 or WP_000995012.1 | -
SOTA: Succinylornithine transaminase | 2-Oxoglutarate + N2-Succinyl-L-ornithine -> L-glutamate + N2-Succinyl-L-glutamate 5-semialdehyde | cytosol | 2.6.1.81 | EC2872800_RS14305 | -
SGSAD: Succinylglutamic semialdehyde dehydrogenase | H2O + NAD+ + N2-Succinyl-L-glutamate 5-semialdehyde -> 2 H+ + NADH + N2-Succinyl-L-glutamate | cytosol | 1.2.1.71 | EC2872800_RS14315 | -
SGDS: Succinylglutamate desuccinylase | H2O + N2-Succinyl-L-glutamate -> L-glutamate + Succinate | cytosol | 3.5.1.96 | (EC2872800_RS14325 or WP_001387969.1) or (EC2872800_RS14325 or WP_001387969.1) | -
CBMK: Carbamate kinase | ATP + CO2 + Ammonium -> ADP + Carbamoyl phosphate + 2 H+ | cytosol | - | WP_000661649.1 or EC2872800_RS21080 or WP_000855388.1 or EC2872800_RS19775 | -
ACOCT: N-acetylornithine carbamoyltransferase | N(2)-acetyl-L-ornithine + Carbamoyl phosphate -> N-Acetyl-L-citrulline + phosphate | cytosol | 2.1.3.9 | EC2872800_RS07680 or WP_000087280.1 or WP_000098614.1 or EC2872800_RS10185 | -
CRTNIH: Creatinine iminohydrolase | creatinine + H2O + H+ <-> N-Methylhydantoin + Ammonium | cytosol | - | EC2872800_RS15920 or WP_001176295.1 | -
EHGLAT: L-Erythro-4-Hydroxyglutamate:2-Oxoglutarate Aminotransferase | 2-Oxoglutarate + erythro-4-hydroxy-L-glutamate(1-) -> 4-hydroxy-2-oxoglutarate(2-) + L-glutamate | cytosol | 2.6.1.1 | EC2872800_RS17700 or WP_000462687.1 | -
DDPGA: 2-dehydro-3-deoxy-phosphogluconate aldolase | 4-hydroxy-2-oxoglutarate(2-) <-> glyoxylate + Pyruvate | cytosol | 4.1.2.14 | (EC2872800_RS13035 and (EC2872800_RS07670 or EC2872800_RS13035)) or (EC2872800_RS13035 or EC2872800_RS07670) | -
GGGABADr: gamma-glutamyl-gamma aminobutyric acid dehydrogenase | gamma-glutamyl-gamma-butyraldehyde + H2O + NADP+ <-> gamma-glutamyl-gamma aminobutyric acid + 2 H+ + NADPH | cytosol | 1.2.1.- | EC2872800_RS15800 or (WP_001289162.1 or WP_000799956.1 or EC2872800_RS04750) | -
GGGABARr: Gamma-glutamyl-gamma aminobutyric acid dehydrogenase, NAD | gamma-glutamyl-gamma-butyraldehyde + H2O + NAD+ <-> gamma-glutamyl-gamma aminobutyric acid + 2 H+ + NADH | cytosol | 1.2.1.- | EC2872800_RS15800 or (EC2872800_RS04750 or WP_000799956.1 or WP_001289162.1) | -
MTAN: methylthioadenosine nucleosidase | 5-Methylthioadenosine + H2O -> 5-Methylthio-D-ribose + Adenine | cytosol | 3.2.2.16 | EC2872800_RS21815 and EC2872800_RS21815 | -
P5CRyr: L-ProlineNADP+ 5-oxidoreductase | NADP+ + L-proline <-> 1-Pyrroline-5-carboxylate + 2 H+ + NADPH | cytosol | 1.5.1.2 | EC2872800_RS20750 or WP_001391111.1 | -
PRO1x: L-ProlineNAD+ 5-Oxidoreductase | NAD+ + L-proline -> 1-Pyrroline-5-carboxylate + 2 H+ + NADH | cytosol | 1.5.1.2, 1.5.99.8 | WP_001391111.1 or EC2872800_RS20750 | -
PROD2: Proline Dehydrogenase | FAD + L-proline -> 1-Pyrroline-5-carboxylate + FADH2 + H+ | cytosol | 1.5.-.-, 1.5.99.8 | EC2872800_RS17285 | -
PROD3: Proline dehydrogenase (trans-4-Hydroxy-L-proline) | trans-4-hydroxy-L-proline + FAD <-> L-1-Pyrroline-3-hydroxy-5-carboxylate + FADH2 + H+ | cytosol | 1.5.99.8 | EC2872800_RS17285 | -
GSPMDA: Glutathionylspermidine amidase | Glutathionylspermidine + H2O -> Reduced glutathione + Spermidine | cytosol | 3.5.1.78 | EC2872800_RS06860 | -
GSPMDS: Glutathionylspermidine synthetase | ATP + Reduced glutathione + Spermidine -> ADP + Glutathionylspermidine + H+ + phosphate | cytosol | 6.3.1.8 | EC2872800_RS06860 or WP_001390906.1 | -
SPMDAT1: Spermidine acetyltransferase | Acetyl-CoA + Spermidine -> N(1)-acetylspermidinium(2+) + CoA + H+ | cytosol | 2.3.1.57 | EC2872800_RS15110 or WP_001138584.1 | -
SPMDAT2: Spermidine acetyltransferase (N8) | Acetyl-CoA + Spermidine -> CoA + H+ + N(8)-acetylspermidinium(2+) | cytosol | 2.3.1.57, 2.6.1.29 | EC2872800_RS15110 or WP_001138584.1 | -